One subsystem of iGD1575_refined_model (diCenzo-GC/Tn-Core), a genome-scale metabolic model of an organism or community that the file does not name: 7 reactions and 7 genes.
The model file names no subsystems; reactions are grouped by the subsystem or pathway that their identifiers have in BiGG, VMH, KEGG or MetaCyc, so a group may be only a fragment of its pathway.

- H+ + Glyceraldehyde3-phosphate + Pyruvate => CO2 + 1-deoxy-D-xylulose5-phosphate in the cytosol. 1-Deoxy-D-xylulose-5-phosphate pyruvate-lyase (carboxylating) (EC 2.2.1.7), encoded by smc00972. PROTEIN_ASSOCIATION:dxs;KEGG_RID:R05636;PROTEIN_CLASS:2.2.1.7
- Glycine => 3 H+ + Iminoglycine in the cytosol. glycine oxidase (EC 1.4.3.19), encoded by smb20877 or smb20616. PROTEIN_ASSOCIATION:(smb20877 or thiO);KEGG_RID:R07463;PROTEIN_CLASS:1.4.3.19
- ATP + Toxopyrimidine <=> ADP + 4-Amino-5-phosphomethyl-2-methylpyrimidine in the cytosol. ATP:4-amino-5-hydroxymethyl-2-methylpyrimidine 5-phosphotransferase (EC 2.7.1.49), encoded by smb20962. PROTEIN_ASSOCIATION:thiD;KEGG_RID:R03471;PROTEIN_CLASS:2.7.1.49
- ATP + 4-Amino-5-phosphomethyl-2-methylpyrimidine <=> ADP + 4-Amino-2-methyl-5-diphosphomethylpyrimidine in the cytosol. ATP:4-amino-2-methyl-5-phosphomethylpyrimidine phosphotransferase (EC 2.7.4.7), encoded by smb20962. PROTEIN_ASSOCIATION:thiD;KEGG_RID:R04509;PROTEIN_CLASS:2.7.4.7
- H+ + 4-Methyl-5--2-phosphoethyl-thiazole + 4-Amino-2-methyl-5-diphosphomethylpyrimidine <=> PPi + Thiamine phosphate in the cytosol. 2-Methyl-4-amino-5-hydroxymethylpyrimidine-diphosphate:4-methyl-5- (EC 2.5.1.3), encoded by smc03996 or smb20618. PROTEIN_ASSOCIATION:(thiE2 or thiE);KEGG_RID:R03223;PROTEIN_CLASS:2.5.1.3
- ATP + Thiamine phosphate => ADP + TPP in the cytosol. ATP:thiamin-phosphate phosphotransferase (EC 2.7.4.16), encoded by unknown gene. PROTEIN_ASSOCIATION:Unknown;KEGG_RID:R00617;PROTEIN_CLASS:2.7.4.16
- ATP + Thiamin <=> AMP + TPP in the cytosol. ATP:thiamin pyrophosphotransferase (EC 2.7.6.2), encoded by smc03867. PROTEIN_ASSOCIATION:smc03867;KEGG_RID:R00619;PROTEIN_CLASS:2.7.6.2

Subsystem: Thiamine metabolism